The Consensus Genome-Scale Metabolic Model of Yeast (hongzhonglu/digital_cell_course): Fatty acid degradation
Organism: Saccharomyces cerevisiae S288C
26 reactions and 4 genes.

- 2 acetyl-CoA <=> acetoacetyl-CoA + CoA in the cytoplasm. acetyl-CoA C-acetyltransferase (EC 2.3.1.9), encoded by ERG10 [YPL028W].
- 2 acetyl-CoA <=> acetoacetyl-CoA + CoA in the mitochondrion. acetyl-CoA C-acetyltransferase (EC 2.3.1.9), encoded by ERG10 [YPL028W].
- myristoyl-CoA + oxygen => hydrogen peroxide + trans-tetradec-2-enoyl-CoA in the peroxisome. acyl-CoA oxidase (tetradecanoyl-CoA) (EC 1.3.3.6), encoded by POX1 [YGL205W].
- H2O + trans-tetradec-2-enoyl-CoA => (S)-3-hydroxytetradecanoyl-CoA in the peroxisome. 2-enoyl-CoA hydratase (3-hydroxytetradecanoyl-CoA) (EC 1.1.1.n12, 4.2.1.119), encoded by FOX2 [YKR009C]. PMID 12697341.
- (S)-3-hydroxytetradecanoyl-CoA + NAD => 3-oxotetradecanoyl-CoA + H+ + NADH in the peroxisome. 3-hydroxyacyl-CoA dehydrogenase (3-oxotetradecanoyl-CoA) (EC 1.1.1.n12, 4.2.1.119), encoded by FOX2 [YKR009C].
- 3-oxotetradecanoyl-CoA + CoA => acetyl-CoA + lauroyl-CoA in the peroxisome. acetyl-CoA C-acyltransferase (lauroyl-CoA) (EC 2.3.1.16), encoded by POT1 [YIL160C].
- lauroyl-CoA + oxygen => hydrogen peroxide + trans-dodec-2-enoyl-CoA in the peroxisome. acyl-CoA oxidase (dodecanoyl-CoA) (EC 1.3.3.6), encoded by POX1 [YGL205W].
- H2O + trans-dodec-2-enoyl-CoA => (R)-3-hydroxylauroyl-CoA in the peroxisome. 2-enoyl-CoA hydratase (3-hydroxydodecanoyl-CoA) (EC 1.1.1.n12, 4.2.1.119), encoded by FOX2 [YKR009C]. PMID 12697341.
- (R)-3-hydroxylauroyl-CoA + NAD => 3-oxolauroyl-CoA + H+ + NADH in the peroxisome. 3-hydroxyacyl-CoA dehydrogenase (3-oxododecanoyl-CoA) (EC 1.1.1.n12, 4.2.1.119), encoded by FOX2 [YKR009C]. PMID 12697341.
- 3-oxolauroyl-CoA + CoA => acetyl-CoA + decanoyl-CoA in the peroxisome. acetyl-CoA C-acyltransferase (decanoyl-CoA) (EC 2.3.1.16), encoded by POT1 [YIL160C].
- decanoyl-CoA + oxygen => hydrogen peroxide + trans-dec-2-enoyl-CoA in the peroxisome. acyl-CoA oxidase (decanoyl-CoA) (EC 1.3.3.6), encoded by POX1 [YGL205W].
- H2O + trans-dec-2-enoyl-CoA => (R)-3-hydroxydecanoyl-CoA in the peroxisome. 2-enoyl-CoA hydratase (3-hydroxydecanoyl-CoA) (EC 1.1.1.n12, 4.2.1.119), encoded by FOX2 [YKR009C]. PMID 12697341.
- (R)-3-hydroxydecanoyl-CoA + NAD => 3-oxodecanoyl-CoA + H+ + NADH in the peroxisome. 3-hydroxyacyl-CoA dehydrogenase (3-oxodecanoyl-CoA) (EC 1.1.1.n12, 4.2.1.119), encoded by FOX2 [YKR009C]. PMID 12697341.
- 3-oxodecanoyl-CoA + CoA => acetyl-CoA + octanoyl-CoA in the peroxisome. acetyl-CoA C-acyltransferase (octanoyl-CoA) (EC 2.3.1.16), encoded by POT1 [YIL160C].
- octanoyl-CoA + oxygen => hydrogen peroxide + trans-oct-2-enoyl-CoA in the peroxisome. acyl-CoA oxidase (octanoyl-CoA) (EC 1.3.3.6), encoded by POX1 [YGL205W]. PMID 12697341.
- 4 H+ + H2O + trans-oct-2-enoyl-CoA => (R)-3-hydroxyoctanoyl-CoA in the peroxisome. 2-enoyl-CoA hydratase (3-hydroxyoctanoyl-CoA) (EC 1.1.1.n12, 4.2.1.119), encoded by FOX2 [YKR009C]. PMID 12697341. MetaNetX ID curated (PR #220) | model.S(608,950) curated (PR #222)
- NAD + (R)-3-hydroxyoctanoyl-CoA => H+ + NADH + 3-oxooctanoyl-CoA in the peroxisome. 3-hydroxyacyl-CoA dehydrogenase (3-oxooctanoyl-CoA) (EC 1.1.1.n12, 4.2.1.119), encoded by FOX2 [YKR009C]. PMID 12697341.
- CoA + 3-oxooctanoyl-CoA => acetyl-CoA + hexanoyl-CoA in the peroxisome. acetyl-CoA C-acyltransferase (hexanoyl-CoA) (EC 2.3.1.16), encoded by POT1 [YIL160C]. PMID 12697341.
- oxygen + hexanoyl-CoA => hydrogen peroxide + trans-hex-2-enoyl-CoA in the peroxisome. acyl-CoA oxidase (hexanoyl-CoA) (EC 1.3.3.6), encoded by POX1 [YGL205W]. PMID 12697341. MetaNetX ID curated (PR #220)
- H2O + trans-hex-2-enoyl-CoA => (R)-3-hydroxyhexanoyl-CoA in the peroxisome. 2-enoyl-CoA hydratase (3-hydroxyhexanoyl-CoA) (EC 1.1.1.n12, 4.2.1.119), encoded by FOX2 [YKR009C]. PMID 12697341.
- NAD + (R)-3-hydroxyhexanoyl-CoA => H+ + NADH + 3-oxohexanoyl-CoA in the peroxisome. 3-hydroxyacyl-CoA dehydrogenase (3-oxohexanoyl-CoA) (EC 1.1.1.n12, 4.2.1.119), encoded by FOX2 [YKR009C]. PMID 12697341.
- CoA + 3-oxohexanoyl-CoA => acetyl-CoA + butanoyl-CoA in the peroxisome. acetyl-CoA C-acyltransferase (butanoyl-CoA) (EC 2.3.1.16), encoded by POT1 [YIL160C]. PMID 12697341.
- oxygen + butanoyl-CoA => hydrogen peroxide + but-2-enoyl-CoA in the peroxisome. acyl-CoA oxidase (butanoyl-CoA) (EC 1.3.3.6), encoded by POX1 [YGL205W]. PMID 12697341. MetaNetX ID curated (PR #220)
- H2O + but-2-enoyl-CoA => 4 H+ + (R)-3-hydroxybutanoyl-CoA in the peroxisome. 2-enoyl-CoA hydratase (3-hydroxybutanoyl-CoA) (EC 1.1.1.n12, 4.2.1.119), encoded by FOX2 [YKR009C]. PMID 12697341. model.S(608,948) curated (PR #222)
- NAD + (R)-3-hydroxybutanoyl-CoA => H+ + NADH + acetoacetyl-CoA in the peroxisome. 3-hydroxyacyl-CoA dehydrogenase (3-oxobutanoyl-CoA) (EC 1.1.1.n12, 4.2.1.119), encoded by FOX2 [YKR009C]. PMID 12697341.
- CoA + acetoacetyl-CoA => 2 acetyl-CoA in the peroxisome. acetyl-CoA C-acyltransferase (acetyl-CoA) (EC 2.3.1.16), encoded by POT1 [YIL160C]. PMID 12697341.